Pantothenate and CoA biosynthesis in an organism or community that the file does not name
Subsystem of Model Exported from COBRA Toolbox (emilpaulitz/PCM), a genome-scale metabolic model of an organism or community that the file does not name. It holds 17 reactions and 5 genes.

reaction | equation | compartment | EC | gene rule | PMID
N-[(R)-4'-phosphopantothenoyl]-L-cysteine carboxy-lyase | (R)-4'-Phosphopantothenoyl-L-cysteine -> Pantetheine 4'-phosphate + CO2, carbon dioxide | chloroplast | - | - | -
ATP:pantetheine-4'-phosphate adenylyltransferase | Adenosine 5-triphosphate + H+, proton + Pantetheine 4'-phosphate -> Diphosphate, Pyrophosphate + Dephospho-CoA | chloroplast | - | - | -
pyruvate:pyruvate acetaldehydetransferase (decarboxylating); | 2 Pyruvate + H+, proton -> 2-Acetolactate + CO2, carbon dioxide | chloroplast | 2.2.1.6 | ATAre_6_3G43890 | -
(R)-2,3-dihydroxy-3-methylbutanoate:NADP+ oxidoreductase (isomerizing) (reversible) | NADPH + H+, proton + 2-Acetolactate -> NADP+ + (R)-2,3-dihydroxy-3-methylbutanoate | chloroplast | 1.1.1.86 | ATAre_6_3G53480 | -
(R)-2,3-dihydroxy-3-methylbutanoate:NADP+ oxidoreductase (isomerizing) | NADP+ + (R)-2,3-dihydroxy-3-methylbutanoate -> NADPH + H+, proton + 2-Acetolactate | chloroplast | 1.1.1.86 | ATAre_6_3G53480 | -
3-ureidopropanoate amidohydrolase | H2O, water + H+, proton + 3-Ureidopropionate -> beta-Alanine + CO2, carbon dioxide + Ammonia | chloroplast | - | - | -
(R)-pantoate:beta-alanine ligase (AMP-forming) | Adenosine 5-triphosphate + beta-Alanine + (R)-Pantoate -> Adenosine 5-monophosphate + Diphosphate, Pyrophosphate + H+, proton + Pantothenate | chloroplast | - | - | -
5,6-Dihydrouracil:NADP+ oxidoreductase (reversible) | NADPH + H+, proton + Uracil -> NADP+ + 5,6-Dihydrouracil | chloroplast | - | ATAre_6_3G26910 | -
5,6-Dihydrouracil:NADP+ oxidoreductase | NADP+ + 5,6-Dihydrouracil -> NADPH + H+, proton + Uracil | chloroplast | - | ATAre_6_3G26910 | -
5,6-dihydrouracil amidohydrolase | H2O, water + 5,6-Dihydrouracil -> 3-Ureidopropionate | chloroplast | - | - | -
5,6-dihydrouracil amidohydrolase (reversible) | 3-Ureidopropionate -> H2O, water + 5,6-Dihydrouracil | chloroplast | - | - | -
(R)-2,3-Dihydroxy-3-methylbutanoate hydro-lyase (reversible) | H2O, water + 3-Methyl-2-oxobutanoate -> (R)-2,3-dihydroxy-3-methylbutanoate | chloroplast | 4.2.1.9 | ATAre_6_3G32980 | -
(R)-2,3-Dihydroxy-3-methylbutanoate hydro-lyase | (R)-2,3-dihydroxy-3-methylbutanoate -> H2O, water + 3-Methyl-2-oxobutanoate | chloroplast | 4.2.1.9 | ATAre_6_3G32980 | -
L-Valine:2-oxoglutarate aminotransferase (reversible) | Glutamate + 3-Methyl-2-oxobutanoate -> alpha-Ketoglutarate, 2-Oxoglutarate + L-Valine | chloroplast | 2.6.1.42 | ATAre_6_3G44950 | -
L-Valine:2-oxoglutarate aminotransferase | alpha-Ketoglutarate, 2-Oxoglutarate + L-Valine -> Glutamate + 3-Methyl-2-oxobutanoate | chloroplast | 2.6.1.42 | ATAre_6_3G44950 | -
(S)-2-Acetolactate pyruvate-lyase (carboxylating) | ThPP, Thiamine pyrophosphate + 2-Acetolactate -> Pyruvate + 2-(alpha-Hydroxyethyl)thiamine diphosphate | chloroplast | 2.2.1.6 | ATAre_6_3G43890 | -
(S)-2-Acetolactate pyruvate-lyase (carboxylating) (reversible) | Pyruvate + 2-(alpha-Hydroxyethyl)thiamine diphosphate -> ThPP, Thiamine pyrophosphate + 2-Acetolactate | chloroplast | 2.2.1.6 | ATAre_6_3G43890 | -

Genes: ATAre_6_3G43890, ATAre_6_3G26910, ATAre_6_3G44950, ATAre_6_3G53480, ATAre_6_3G32980